D-galacturonate degradation I in an organism or community that the file does not name
Subsystem of output_orthofinder_from_CFT073 (PaulineGHG/aucomana), a genome-scale metabolic model of an organism or community that the file does not name. It holds 4 reactions and 5 genes.

1. Altronate hydrolase
   D-altronate -> H2O + 2-dehydro-3-deoxy-D-gluconate  (cytosol)
   Genes: EC042_4657 and EC042_3385

2. 2-dehydro-3-deoxygluconokinase
   2-dehydro-3-deoxy-D-gluconate + ATP -> H+ + 2-dehydro-3-deoxy-D-gluconate 6-phosphate + ADP  (cytosol)
   Genes: EC042_3821

3. KHG/KDPG aldolase
   2-dehydro-3-deoxy-D-gluconate 6-phosphate -> pyruvate + D-glyceraldehyde 3-phosphate  (cytosol)
   Genes: EC042_2017

4. Uronate isomerase
   aldehydo-D-galacturonate <-> D-tagaturonate  (cytosol)
   Genes: EC042_3386